Fatty Acid Biosynthesis in Yarrowia lipolytica CLIB122
Subsystem of Model Exported from COBRA Toolbox (Ampholyt/ppa-yli-comparison), a genome-scale metabolic model of Yarrowia lipolytica CLIB122. It holds 64 reactions and 16 genes.

1. acetyl CoA C acetyltransferase mitochondrial, EC 2.3.1.9
   2 Acetyl_CoA <-> Acetoacetyl_CoA + Coenzyme_A  (mitochondrion)
   Genes: COBRAProtein88 [YALI0B08536g] and COBRAProtein388 [YALI0E11099g]

2. Acetyl CoA ACP transacylase, EC 2.3.1.-, 2.3.1.179, 2.3.1.180
   Acetyl_CoA + acyl carrier protein <-> Coenzyme_A + Acetyl_ACP  (mitochondrion)
   Genes: COBRAProtein111 [YALI0B15059g]

3. fatty acyl ACP synthase n C80ACP mitochondrial lumped reaction
   9 H + 6 Nicotinamide adenine dinucleotide phosphate reduced + Acetyl_ACP + 3 Malonyl acyl carrier protein -> 3 H2O + 6 Nicotinamide adenine dinucleotide phosphate + 3 acyl carrier protein + 3 CO2 + Octanoyl ACP n C80ACP  (mitochondrion)
   Genes: COBRAProtein289 [YALI0D14850g] and COBRAProtein332 [YALI0D24629g] and COBRAProtein637 [YALI0F30679g] and COBRAProtein213 [YALI0C19965g]

4. Malonyl CoA ACP transacylase mitochondrial, EC 2.3.1.-, 2.3.1.0, 2.3.1.39
   acyl carrier protein + Malonyl_CoA <-> Coenzyme_A + Malonyl acyl carrier protein  (mitochondrion)

5. fatty acyl ACP synthase n C100ACP mitochondrial
   3 H + 2 Nicotinamide adenine dinucleotide phosphate reduced + Malonyl acyl carrier protein + Octanoyl ACP n C80ACP -> H2O + 2 Nicotinamide adenine dinucleotide phosphate + acyl carrier protein + CO2 + Decanoyl ACP n C100ACP  (mitochondrion)
   Genes: COBRAProtein289 [YALI0D14850g] and COBRAProtein332 [YALI0D24629g] and COBRAProtein637 [YALI0F30679g] and COBRAProtein213 [YALI0C19965g]

6. fatty acyl ACP synthase n C120ACP mitochondrial
   3 H + 2 Nicotinamide adenine dinucleotide phosphate reduced + Malonyl acyl carrier protein + Decanoyl ACP n C100ACP -> H2O + 2 Nicotinamide adenine dinucleotide phosphate + acyl carrier protein + CO2 + Dodecanoyl ACP n C120ACP  (mitochondrion)
   Genes: COBRAProtein289 [YALI0D14850g] and COBRAProtein332 [YALI0D24629g] and COBRAProtein637 [YALI0F30679g] and COBRAProtein213 [YALI0C19965g]

7. fatty acyl ACP synthase n C140ACP mitochondrial
   3 H + 2 Nicotinamide adenine dinucleotide phosphate reduced + Dodecanoyl ACP n C120ACP + Malonyl acyl carrier protein -> H2O + 2 Nicotinamide adenine dinucleotide phosphate + acyl carrier protein + CO2 + Myristoyl ACP n C140ACP  (mitochondrion)
   Genes: COBRAProtein289 [YALI0D14850g] and COBRAProtein332 [YALI0D24629g] and COBRAProtein637 [YALI0F30679g] and COBRAProtein213 [YALI0C19965g]

8. fatty acyl ACP synthase n C160ACP mitochondrial
   3 H + 2 Nicotinamide adenine dinucleotide phosphate reduced + Myristoyl ACP n C140ACP + Malonyl acyl carrier protein -> H2O + 2 Nicotinamide adenine dinucleotide phosphate + acyl carrier protein + CO2 + Palmitoyl ACP n C160ACP  (mitochondrion)
   Genes: COBRAProtein289 [YALI0D14850g] and COBRAProtein332 [YALI0D24629g] and COBRAProtein637 [YALI0F30679g] and COBRAProtein213 [YALI0C19965g]

9. fatty acyl ACP synthase n C180ACP mitochondrial
   3 H + 2 Nicotinamide adenine dinucleotide phosphate reduced + Palmitoyl ACP n C160ACP + Malonyl acyl carrier protein -> H2O + 2 Nicotinamide adenine dinucleotide phosphate + acyl carrier protein + CO2 + Octadecanoyl ACP n C180ACP  (mitochondrion)
   Genes: COBRAProtein289 [YALI0D14850g] and COBRAProtein332 [YALI0D24629g] and COBRAProtein637 [YALI0F30679g] and COBRAProtein213 [YALI0C19965g]

10. fatty acyl ACP synthase n C181ACP mitochondrial
   4 H + 3 Nicotinamide adenine dinucleotide phosphate reduced + Palmitoyl ACP n C160ACP + Malonyl acyl carrier protein + O2 -> 3 H2O + 3 Nicotinamide adenine dinucleotide phosphate + acyl carrier protein + CO2 + cis octadec 11 enoyl acyl carrier protein n C181  (mitochondrion)
   Genes: COBRAProtein289 [YALI0D14850g] and COBRAProtein332 [YALI0D24629g] and COBRAProtein637 [YALI0F30679g] and COBRAProtein213 [YALI0C19965g]

11. fatty acyl ACP synthase n C182ACP mitochondrial
   5 H + 4 Nicotinamide adenine dinucleotide phosphate reduced + Palmitoyl ACP n C160ACP + Malonyl acyl carrier protein + 2 O2 -> 5 H2O + 4 Nicotinamide adenine dinucleotide phosphate + acyl carrier protein + CO2 + Octadecynoyl ACP n C182ACP  (mitochondrion)
   Genes: COBRAProtein289 [YALI0D14850g] and COBRAProtein332 [YALI0D24629g] and COBRAProtein637 [YALI0F30679g] and COBRAProtein213 [YALI0C19965g]

12. fatty acyl ACP synthase n C161ACP mitochondrial
   4 H + 3 Nicotinamide adenine dinucleotide phosphate reduced + Myristoyl ACP n C140ACP + Malonyl acyl carrier protein + O2 -> 3 H2O + 3 Nicotinamide adenine dinucleotide phosphate + acyl carrier protein + CO2 + cis hexadec 9 enoyl acyl carrier protein n C161  (mitochondrion)
   Genes: COBRAProtein289 [YALI0D14850g] and COBRAProtein332 [YALI0D24629g] and COBRAProtein637 [YALI0F30679g] and COBRAProtein213 [YALI0C19965g]

13. fatty acyl ACP synthase n C141ACP mitochondrial
   4 H + 3 Nicotinamide adenine dinucleotide phosphate reduced + Dodecanoyl ACP n C120ACP + Malonyl acyl carrier protein + O2 -> 3 H2O + 3 Nicotinamide adenine dinucleotide phosphate + acyl carrier protein + CO2 + cis tetradec 7 enoyl acyl carrier protein n C141  (mitochondrion)
   Genes: COBRAProtein289 [YALI0D14850g] and COBRAProtein332 [YALI0D24629g] and COBRAProtein637 [YALI0F30679g] and COBRAProtein213 [YALI0C19965g]

14. acetyl CoA C acetyltransferase
   2 Acetyl_CoA <-> Coenzyme_A + Acetoacetyl_CoA  (cytoplasm)
   Genes: COBRAProtein88 [YALI0B08536g] and COBRAProtein388 [YALI0E11099g]

15. Acetyl CoA ACP transacylase, EC 2.3.1.-, 2.3.1.179, 2.3.1.180
   Acetyl_CoA + acyl carrier protein <-> Coenzyme_A + Acetyl_ACP  (cytoplasm)
   Genes: COBRAProtein111 [YALI0B15059g]

16. fatty acid CoA ligase tetradecanoate
   ATP + Coenzyme_A + tetradecanoate n C140 <-> AMP + Diphosphate + Tetradecanoyl CoA n C140CoA  (cytoplasm)
   Genes: COBRAProtein305 [YALI0D17864g]

17. fatty acyl CoA synthase n C160CoA, EC 2.3.1.86
   3 H + 2 Nicotinamide adenine dinucleotide phosphate reduced + Malonyl_CoA + Tetradecanoyl CoA n C140CoA -> H2O + 2 Nicotinamide adenine dinucleotide phosphate + CO2 + Coenzyme_A + Palmitoyl CoA n C160CoA  (cytoplasm)
   Genes: COBRAProtein111 [YALI0B15059g] and COBRAProtein134 [YALI0B19382g] and COBRAProtein188 [YALI0C11407g] and COBRAProtein456 [YALI0E23185g]

18. fatty acid CoA ligase tetradecenoate, EC 6.2.1.3
   ATP + Coenzyme_A + tetradecenoate n C141 -> AMP + Diphosphate + Tetradecenoyl CoA n C141CoA  (cytoplasm)
   Genes: COBRAProtein305 [YALI0D17864g]

19. fatty acid CoA ligase hexadecanoate, EC 6.2.1.3
   ATP + Coenzyme_A + Hexadecanoate n C160 -> AMP + Diphosphate + Palmitoyl CoA n C160CoA  (cytoplasm)
   Genes: COBRAProtein305 [YALI0D17864g]

20. Palmitoyl CoA desaturase n C160CoA n C161CoA, EC 1.14.19.1
   H + Nicotinamide adenine dinucleotide phosphate reduced + O2 + Palmitoyl CoA n C160CoA -> 2 H2O + Nicotinamide adenine dinucleotide phosphate + Hexadecenoyl CoA n C161CoA  (cytoplasm)
   Genes: COBRAProtein170 [YALI0C05951g]

21. fatty acyl CoA synthase n C180CoA, EC 2.3.1.86
   3 H + 2 Nicotinamide adenine dinucleotide phosphate reduced + Malonyl_CoA + Palmitoyl CoA n C160CoA -> H2O + 2 Nicotinamide adenine dinucleotide phosphate + CO2 + Coenzyme_A + Stearoyl CoA n C180CoA  (cytoplasm)
   Genes: COBRAProtein111 [YALI0B15059g] and COBRAProtein134 [YALI0B19382g] and COBRAProtein188 [YALI0C11407g] and COBRAProtein456 [YALI0E23185g]

22. fatty acid CoA ligase hexadecenoate
   ATP + Coenzyme_A + Hexadecenoate n C161 -> AMP + Diphosphate + Hexadecenoyl CoA n C161CoA  (cytoplasm)
   Genes: COBRAProtein305 [YALI0D17864g]

23. fatty acid CoA ligase octadecanoate, EC 6.2.1.3
   ATP + Coenzyme_A + octadecanoate n C180 -> AMP + Diphosphate + Stearoyl CoA n C180CoA  (cytoplasm)
   Genes: COBRAProtein305 [YALI0D17864g]

24. stearoyl CoA desaturase n C180CoA n C181CoA, EC 1.14.19.1
   H + Nicotinamide adenine dinucleotide phosphate reduced + O2 + Stearoyl CoA n C180CoA -> 2 H2O + Nicotinamide adenine dinucleotide phosphate + Octadecenoyl CoA n C181CoA  (cytoplasm)
   Genes: COBRAProtein170 [YALI0C05951g]

25. Oleoyl CoA desaturase n C181CoA n C182CoA
   H + Nicotinamide adenine dinucleotide phosphate reduced + O2 + Octadecenoyl CoA n C181CoA -> 2 H2O + Nicotinamide adenine dinucleotide phosphate + Octadecynoyl CoA n C182CoA  (cytoplasm)

26. fatty acid CoA ligase octadecenoate
   ATP + Coenzyme_A + octadecenoate n C181 -> AMP + Diphosphate + Octadecenoyl CoA n C181CoA  (cytoplasm)
   Genes: COBRAProtein305 [YALI0D17864g]

27. fatty acid CoA ligase octadecynoate
   ATP + Coenzyme_A + octadecadienoate n C182 -> AMP + Diphosphate + Octadecynoyl CoA n C182CoA  (cytoplasm)
   Genes: COBRAProtein305 [YALI0D17864g]

28. Malonyl CoA ACP transacylase, EC 2.3.1.-, 2.3.1.0, 2.3.1.39
   acyl carrier protein + Malonyl_CoA <-> Coenzyme_A + Malonyl acyl carrier protein  (cytoplasm)
   Genes: COBRAProtein111 [YALI0B15059g] and COBRAProtein134 [YALI0B19382g]

29. Myristicoyl CoA desaturase n C140CoA n C141CoA, EC 1.14.19.1
   H + Nicotinamide adenine dinucleotide phosphate reduced + O2 + Tetradecanoyl CoA n C140CoA -> 2 H2O + Nicotinamide adenine dinucleotide phosphate + Tetradecenoyl CoA n C141CoA  (cytoplasm)

30. acetyl CoA carboxylase reversible reaction
   ATP + Bicarbonate + Acetyl_CoA <-> H + Phosphate + ADP + Malonyl_CoA  (cytoplasm)
   Genes: COBRAProtein188 [YALI0C11407g]

31. fatty acyl CoA synthase n C100CoA, EC 2.3.1.86
   3 H + 2 Nicotinamide adenine dinucleotide phosphate reduced + Malonyl_CoA + Octanoyl CoA n C80CoA -> H2O + 2 Nicotinamide adenine dinucleotide phosphate + CO2 + Coenzyme_A + Decanoyl CoA n C100CoA  (cytoplasm)
   Genes: COBRAProtein111 [YALI0B15059g] and COBRAProtein134 [YALI0B19382g] and COBRAProtein188 [YALI0C11407g] and COBRAProtein456 [YALI0E23185g]

32. fatty acyl CoA synthase n C120CoA, EC 2.3.1.86
   3 H + 2 Nicotinamide adenine dinucleotide phosphate reduced + Malonyl_CoA + Decanoyl CoA n C100CoA -> H2O + 2 Nicotinamide adenine dinucleotide phosphate + CO2 + Coenzyme_A + Dodecanoyl CoA n C120CoA  (cytoplasm)
   Genes: COBRAProtein111 [YALI0B15059g] and COBRAProtein134 [YALI0B19382g] and COBRAProtein188 [YALI0C11407g] and COBRAProtein456 [YALI0E23185g]

33. fatty acyl CoA synthase n C140CoA, EC 2.3.1.86
   3 H + 2 Nicotinamide adenine dinucleotide phosphate reduced + Malonyl_CoA + Dodecanoyl CoA n C120CoA -> H2O + 2 Nicotinamide adenine dinucleotide phosphate + CO2 + Coenzyme_A + Tetradecanoyl CoA n C140CoA  (cytoplasm)
   Genes: COBRAProtein111 [YALI0B15059g] and COBRAProtein134 [YALI0B19382g] and COBRAProtein188 [YALI0C11407g] and COBRAProtein456 [YALI0E23185g]

34. fatty acyl CoA synthase n C80CoA lumped reaction, EC 2.3.1.86
   9 H + 6 Nicotinamide adenine dinucleotide phosphate reduced + Acetyl_CoA + 3 Malonyl_CoA -> 3 H2O + 6 Nicotinamide adenine dinucleotide phosphate + 3 CO2 + 3 Coenzyme_A + Octanoyl CoA n C80CoA  (cytoplasm)
   Genes: COBRAProtein111 [YALI0B15059g] and COBRAProtein134 [YALI0B19382g] and COBRAProtein188 [YALI0C11407g] and COBRAProtein456 [YALI0E23185g]

35. fatty acid synthase n C100, EC 2.3.1.85
   3 H + 2 Nicotinamide adenine dinucleotide phosphate reduced + Malonyl_CoA + octanoate n C80 -> H2O + 2 Nicotinamide adenine dinucleotide phosphate + CO2 + Coenzyme_A + Decanoate n C100  (cytoplasm)
   Genes: COBRAProtein456 [YALI0E23185g] and COBRAProtein111 [YALI0B15059g] and COBRAProtein134 [YALI0B19382g]

36. fatty acid synthase n C120, EC 2.3.1.85
   3 H + 2 Nicotinamide adenine dinucleotide phosphate reduced + Malonyl_CoA + Decanoate n C100 -> H2O + 2 Nicotinamide adenine dinucleotide phosphate + CO2 + Coenzyme_A + Dodecanoate n C120  (cytoplasm)
   Genes: COBRAProtein111 [YALI0B15059g] and COBRAProtein134 [YALI0B19382g] and COBRAProtein188 [YALI0C11407g] and COBRAProtein456 [YALI0E23185g]

37. fatty acyl ACP hydrolase
   H2O + Dodecanoyl ACP n C120ACP <-> H + acyl carrier protein + Dodecanoate n C120  (cytoplasm)
   Genes: COBRAProtein111 [YALI0B15059g] and COBRAProtein134 [YALI0B19382g]

38. fatty acyl ACP hydrolase
   H2O + Myristoyl ACP n C140ACP <-> H + acyl carrier protein + tetradecanoate n C140  (cytoplasm)
   Genes: COBRAProtein111 [YALI0B15059g]

39. fatty acyl ACP hydrolase
   H2O + cis tetradec 7 enoyl acyl carrier protein n C141 <-> H + acyl carrier protein + tetradecenoate n C141  (cytoplasm)
   Genes: COBRAProtein111 [YALI0B15059g] and COBRAProtein134 [YALI0B19382g]

40. fatty acyl ACP hydrolase
   H2O + Palmitoyl ACP n C160ACP <-> H + acyl carrier protein + Hexadecanoate n C160  (cytoplasm)
   Genes: COBRAProtein111 [YALI0B15059g] and COBRAProtein134 [YALI0B19382g]

41. fatty acyl ACP hydrolase
   H2O + cis hexadec 9 enoyl acyl carrier protein n C161 <-> H + acyl carrier protein + Hexadecenoate n C161  (cytoplasm)
   Genes: COBRAProtein111 [YALI0B15059g] and COBRAProtein134 [YALI0B19382g]

42. fatty acyl ACP hydrolase, EC 3.1.2.14
   H2O + Octadecanoyl ACP n C180ACP <-> H + acyl carrier protein + octadecanoate n C180  (cytoplasm)
   Genes: COBRAProtein111 [YALI0B15059g] and COBRAProtein134 [YALI0B19382g]

43. fatty acyl ACP hydrolase, EC 3.1.2.14
   H2O + cis octadec 11 enoyl acyl carrier protein n C181 <-> H + acyl carrier protein + octadecenoate n C181  (cytoplasm)
   Genes: COBRAProtein111 [YALI0B15059g] and COBRAProtein134 [YALI0B19382g]

44. fatty acyl ACP hydrolase
   H2O + Octadecynoyl ACP n C182ACP <-> H + acyl carrier protein + octadecadienoate n C182  (cytoplasm)
   Genes: COBRAProtein111 [YALI0B15059g] and COBRAProtein134 [YALI0B19382g]

45. fatty acid synthase n C240 lumped reaction
   9 H + 6 Nicotinamide adenine dinucleotide phosphate reduced + 3 Malonyl_CoA + octadecanoate n C180 -> 3 H2O + 6 Nicotinamide adenine dinucleotide phosphate + 3 CO2 + 3 Coenzyme_A + tetracosanoate n C240  (cytoplasm)
   Genes: COBRAProtein137 [YALI0B20196g]

46. fatty acid synthase n C260
   3 H + 2 Nicotinamide adenine dinucleotide phosphate reduced + Malonyl_CoA + tetracosanoate n C240 -> H2O + 2 Nicotinamide adenine dinucleotide phosphate + CO2 + Coenzyme_A + hexacosanoate n C260  (cytoplasm)
   Genes: COBRAProtein137 [YALI0B20196g]

47. fatty acid synthase n C180, EC 2.3.1.85
   3 H + 2 Nicotinamide adenine dinucleotide phosphate reduced + Malonyl_CoA + Hexadecanoate n C160 -> H2O + 2 Nicotinamide adenine dinucleotide phosphate + CO2 + Coenzyme_A + octadecanoate n C180  (cytoplasm)
   Genes: COBRAProtein111 [YALI0B15059g] and COBRAProtein134 [YALI0B19382g] and COBRAProtein188 [YALI0C11407g] and COBRAProtein456 [YALI0E23185g]

48. fatty acid synthase n C160, EC 2.3.1.85
   3 H + 2 Nicotinamide adenine dinucleotide phosphate reduced + Malonyl_CoA + tetradecanoate n C140 -> H2O + 2 Nicotinamide adenine dinucleotide phosphate + CO2 + Coenzyme_A + Hexadecanoate n C160  (cytoplasm)
   Genes: COBRAProtein111 [YALI0B15059g] and COBRAProtein134 [YALI0B19382g] and COBRAProtein188 [YALI0C11407g] and COBRAProtein456 [YALI0E23185g]

49. fatty acid synthase n C140, EC 2.3.1.85
   3 H + 2 Nicotinamide adenine dinucleotide phosphate reduced + Malonyl_CoA + Dodecanoate n C120 -> H2O + 2 Nicotinamide adenine dinucleotide phosphate + CO2 + Coenzyme_A + tetradecanoate n C140  (cytoplasm)
   Genes: COBRAProtein111 [YALI0B15059g] and COBRAProtein134 [YALI0B19382g] and COBRAProtein188 [YALI0C11407g] and COBRAProtein456 [YALI0E23185g]

50. fatty acid synthase n C80 lumped reaction, EC 2.3.1.85
   8 H + 6 Nicotinamide adenine dinucleotide phosphate reduced + Acetyl_CoA + 3 Malonyl_CoA -> 2 H2O + 6 Nicotinamide adenine dinucleotide phosphate + 3 CO2 + 4 Coenzyme_A + octanoate n C80  (cytoplasm)
   Genes: COBRAProtein111 [YALI0B15059g] and COBRAProtein134 [YALI0B19382g] and COBRAProtein188 [YALI0C11407g] and COBRAProtein456 [YALI0E23185g]

51. fatty acid CoA ligase decanoate peroxisomal, EC 6.2.1.3
   Coenzyme_A + ATP + Decanoate n C100 <-> Decanoyl CoA n C100CoA + AMP + Diphosphate  (peroxisome)
   Genes: COBRAProtein305 [YALI0D17864g]

52. fatty acid CoA ligase dodecanoate peroxisomal, EC 6.2.1.3
   Coenzyme_A + ATP + Dodecanoate n C120 <-> Dodecanoyl CoA n C120CoA + AMP + Diphosphate  (peroxisome)
   Genes: COBRAProtein305 [YALI0D17864g]

53. fatty acid CoA ligase tetradecanoate peroxisomal
   Coenzyme_A + ATP + tetradecanoate n C140 <-> Tetradecanoyl CoA n C140CoA + AMP + Diphosphate  (peroxisome)
   Genes: COBRAProtein305 [YALI0D17864g]

54. fatty acid CoA ligase tetradecenoate peroxisomal, EC 6.2.1.3
   Coenzyme_A + ATP + tetradecenoate n C141 <-> AMP + Diphosphate + Tetradecenoyl CoA n C141CoA  (peroxisome)
   Genes: COBRAProtein305 [YALI0D17864g]

55. fatty acid CoA ligase hexadecenoate peroxisomal
   Coenzyme_A + ATP + Hexadecenoate n C161 <-> AMP + Diphosphate + Hexadecenoyl CoA n C161CoA  (peroxisome)
   Genes: COBRAProtein305 [YALI0D17864g]

56. fatty acid CoA ligase n C240 peroxisomal
   Coenzyme_A + ATP + tetracosanoate n C240 <-> tetracosanoyl CoA n C240CoA + AMP + Diphosphate  (peroxisome)
   Genes: COBRAProtein415 [YALI0E16016g]

57. fatty acid CoA ligase n C260 peroxisomal
   Coenzyme_A + ATP + hexacosanoate n C260 <-> Hexacosanoyl CoA n C260CoA + AMP + Diphosphate  (peroxisome)
   Genes: COBRAProtein415 [YALI0E16016g]

58. fatty acid CoA ligase octanoate peroxisomal, EC 6.2.1.3
   Coenzyme_A + ATP + octanoate n C80 <-> Octanoyl CoA n C80CoA + AMP + Diphosphate  (peroxisome)
   Genes: COBRAProtein305 [YALI0D17864g]

59. NAD diphosphatase peroxisomal, EC 3.6.1.22, 3.6.1.9
   H2O + Nicotinamide adenine dinucleotide -> 2 H + AMP + NMN  (peroxisome)
   Genes: COBRAProtein549 [YALI0F08283g]

60. nicotinamide nucleotide adenylyltransferase, EC 2.7.7.1, 2.7.7.18
   H + ATP + NMN -> Nicotinamide adenine dinucleotide + Diphosphate  (cytoplasm)
   Genes: COBRAProtein463 [YALI0E25652g]

61. fatty acid CoA ligase hexadecanoate peroxisomal, EC 6.2.1.3
   Coenzyme_A + ATP + Hexadecanoate n C160 <-> Palmitoyl CoA n C160CoA + AMP + Diphosphate  (peroxisome)
   Genes: COBRAProtein305 [YALI0D17864g]

62. fatty acid CoA ligase hexanoate peroxisomal YL
   Coenzyme_A + ATP + hexanoate <-> H + AMP + Diphosphate + hexanoyl_CoA  (peroxisome)
   Genes: COBRAProtein305 [YALI0D17864g]

63. fatty acid CoA ligase butanoate peroxisomal
   Coenzyme_A + ATP + butanoate <-> H + AMP + Diphosphate + butanoyl_CoA  (peroxisome)
   Genes: COBRAProtein305 [YALI0D17864g]

Boundary reactions, extracellular, leaves the system: Dodecanoate n C120.